# 2-Oxocarboxylic acid metabolism - Campylobacter fetus subsp. venerealis 97/608
KEGG pathway cfx01210
Organism: Campylobacter fetus subsp. venerealis 97/608 (Prokaryotes > Bacteria > Campylobacterota > Campylobacter)
The steps and any description are KEGG's general ones. This genome's genes are matched to them by orthology.
Class: Pathway map

2-Oxocarboxylic acids, also called 2-oxo acids and alpha-keto acids, are the most elementary set of metabolites that includes pyruvate (2-oxopropanoate), 2-oxobutanoate, oxaloacetate (2-oxosuccinate) and 2-oxoglutarate. This diagram illustrates the architecture of chain extension and modification reaction modules for 2-oxocarboxylic acids. The chain extension module RM001 is a tricarboxylic pathway where acetyl-CoA derived carbon is used to extend the chain length by one. The chain modification modules RM002 (including RM032) and RM033, together with a reductive amination step (RC00006 or RC00036), generate basic and branched-chain amino acids, respectively. The modification module RM030 is used in the biosynthesis of glucosinolates, a class of plant secondary metabolites, for conversion to oxime followed by addition of thio-glucose moiety. Furthermore, the chain extension from 2-oxoadipate to 2-oxosuberate is followed by coenzyme B biosynthesis in methonogenic archaea.

Valine/isoleucine biosynthesis, pyruvate => valine / 2-oxobutanoate => isoleucine (module M00019, complete in this genome):
Step 1: Pyruvate => (S)-2-Acetolactate. (S)-2-Acetolactate + CO2 <=> 2 Pyruvate (R00226, EC 2.2.1.6). Catalysed by acetolactate synthase I/II/III large subunit: ilvI (CFV97608_0881); acetolactate synthase I/III small subunit: ilvH (CFV97608_0882).
Step 2: (S)-2-Acetolactate <=> 3-Hydroxy-3-methyl-2-oxobutanoic acid (R05071, EC 1.1.1.86). Catalysed by ketol-acid reductoisomerase: ilvC (CFV97608_1179).
Step 3: 3-Hydroxy-3-methyl-2-oxobutanoic acid => (R)-2,3-Dihydroxy-3-methylbutanoate. (R)-2,3-Dihydroxy-3-methylbutanoate + NADP+ <=> 3-Hydroxy-3-methyl-2-oxobutanoic acid + NADPH + H+ (R04440, EC 1.1.1.86). Catalysed by ketol-acid reductoisomerase: ilvC.
* Alternative to steps 2-3: (S)-2-Acetolactate => (R)-2,3-Dihydroxy-3-methylbutanoate. (R)-2,3-Dihydroxy-3-methylbutanoate + NADP+ <=> (S)-2-Acetolactate + NADPH + H+ (R04439, EC 1.1.1.86). Catalysed by ketol-acid reductoisomerase: ilvC.
Step 4: (R)-2,3-Dihydroxy-3-methylbutanoate => 3-Methyl-2-oxobutanoic acid. (R)-2,3-Dihydroxy-3-methylbutanoate <=> 3-Methyl-2-oxobutanoic acid + H2O (R04441, EC 4.2.1.9). Catalysed by dihydroxy-acid dehydratase: ilvD (CFV97608_1875).
Step 5: 3-Methyl-2-oxobutanoic acid <=> L-Valine. L-Valine + 2-Oxoglutarate <=> 3-Methyl-2-oxobutanoic acid + L-Glutamate (R01214, EC 2.6.1.42). Catalysed by branched-chain amino acid aminotransferase: ilvE (CFV97608_0305).
Step 6: New starting compound: 2-Oxobutanoate => (S)-2-Aceto-2-hydroxybutanoate. Pyruvate + 2-Oxobutanoate <=> (S)-2-Aceto-2-hydroxybutanoate + CO2 (R08648, EC 2.2.1.6). Catalysed by acetolactate synthase I/II/III large subunit: ilvI; acetolactate synthase I/III small subunit: ilvH.
Step 7: (S)-2-Aceto-2-hydroxybutanoate <=> (R)-3-Hydroxy-3-methyl-2-oxopentanoate (R05069, EC 1.1.1.86). Catalysed by ketol-acid reductoisomerase: ilvC.
Step 8: (R)-3-Hydroxy-3-methyl-2-oxopentanoate => (R)-2,3-Dihydroxy-3-methylpentanoate. (R)-2,3-Dihydroxy-3-methylpentanoate + NADP+ <=> (R)-3-Hydroxy-3-methyl-2-oxopentanoate + NADPH + H+ (R05068, EC 1.1.1.86). Catalysed by ketol-acid reductoisomerase: ilvC.
Step 9: (R)-2,3-Dihydroxy-3-methylpentanoate => (S)-3-Methyl-2-oxopentanoic acid. (R)-2,3-Dihydroxy-3-methylpentanoate <=> (S)-3-Methyl-2-oxopentanoic acid + H2O (R05070, EC 4.2.1.9). Catalysed by dihydroxy-acid dehydratase: ilvD.
Step 10: (S)-3-Methyl-2-oxopentanoic acid <=> L-Isoleucine. L-Isoleucine + 2-Oxoglutarate <=> (S)-3-Methyl-2-oxopentanoic acid + L-Glutamate (R02199, EC 2.6.1.42). Catalysed by branched-chain amino acid aminotransferase: ilvE.

Citrate cycle, first carbon oxidation, oxaloacetate => 2-oxoglutarate (module M00010, complete in this genome):
Step 1: Oxaloacetate + Acetyl-CoA => Citrate. Citrate + CoA <=> Acetyl-CoA + H2O + Oxaloacetate (R00351, EC 2.3.3.1). Catalysed by citrate synthase: gltA (CFV97608_0181).
Step 2: Citrate => Isocitrate. Citrate <=> cis-Aconitate + H2O (R01325, EC 4.2.1.3). Catalysed by aconitate hydratase 2 / 2-methylisocitrate dehydratase: acnB (CFV97608_1054). Then: Isocitrate <=> cis-Aconitate + H2O (R01900, EC 4.2.1.3). Catalysed by aconitate hydratase 2 / 2-methylisocitrate dehydratase: acnB. Alternatively: Citrate <=> Isocitrate (R01324, EC 4.2.1.3). Catalysed by aconitate hydratase 2 / 2-methylisocitrate dehydratase: acnB.
Step 3: Isocitrate => 2-Oxoglutarate. Isocitrate + NADP+ <=> Oxalosuccinate + NADPH + H+ (R01899, EC 1.1.1.42). Catalysed by isocitrate dehydrogenase: icd (CFV97608_0974). Then: Oxalosuccinate <=> 2-Oxoglutarate + CO2 (R00268, EC 1.1.1.42). Catalysed by isocitrate dehydrogenase: icd. Alternatively: Isocitrate + NADP+ <=> 2-Oxoglutarate + CO2 + NADPH + H+ (R00267, EC 1.1.1.42). Catalysed by isocitrate dehydrogenase: icd.

Ornithine biosynthesis, glutamate => ornithine (module M00028, complete in this genome):
Step 1: L-Glutamate => N-Acetyl-L-glutamate. Acetyl-CoA + L-Glutamate <=> CoA + N-Acetyl-L-glutamate (R00259, EC 2.3.1.1). Catalysed by amino-acid N-acetyltransferase: CFV97608_1236; glutamate N-acetyltransferase / amino-acid N-acetyltransferase: argJ (CFV97608_1031).
Step 2: N-Acetyl-L-glutamate => N-Acetyl-L-glutamate 5-phosphate. ATP + N-Acetyl-L-glutamate <=> ADP + N-Acetyl-L-glutamate 5-phosphate (R02649, EC 2.7.2.8). Catalysed by acetylglutamate kinase: argB (CFV97608_1134).
Step 3: N-Acetyl-L-glutamate 5-phosphate => N-Acetyl-L-glutamate 5-semialdehyde. N-Acetyl-L-glutamate 5-semialdehyde + Orthophosphate + NADP+ <=> N-Acetyl-L-glutamate 5-phosphate + NADPH + H+ (R03443, EC 1.2.1.38). Catalysed by N-acetyl-gamma-glutamyl-phosphate reductase: argC (CFV97608_0329).
Step 4: N-Acetyl-L-glutamate 5-semialdehyde => N-Acetylornithine. N-Acetylornithine + 2-Oxoglutarate <=> N-Acetyl-L-glutamate 5-semialdehyde + L-Glutamate (R02283, EC 2.6.1.11). Catalysed by acetylornithine/N-succinyldiaminopimelate aminotransferase: argD (CFV97608_0986).
Step 5: N-Acetylornithine => L-Ornithine. N-Acetylornithine + L-Glutamate <=> L-Ornithine + N-Acetyl-L-glutamate (R02282, EC 2.3.1.35). Catalysed by glutamate N-acetyltransferase / amino-acid N-acetyltransferase: argJ.

Leucine biosynthesis, 2-oxoisovalerate => 2-oxoisocaproate (module M00432, complete in this genome):
Step 1: 3-Methyl-2-oxobutanoic acid + Acetyl-CoA => alpha-Isopropylmalate. alpha-Isopropylmalate + CoA <=> Acetyl-CoA + 3-Methyl-2-oxobutanoic acid + H2O (R01213, EC 2.3.3.13). Catalysed by 2-isopropylmalate synthase: CFV97608_0709, leuA (CFV97608_1484).
Step 2: alpha-Isopropylmalate => (2R,3S)-3-Isopropylmalate. alpha-Isopropylmalate <=> 2-Isopropylmaleate + H2O (R03968, EC 4.2.1.33). Catalysed by 3-isopropylmalate/(R)-2-methylmalate dehydratase large subunit: leuC (CFV97608_0198); 3-isopropylmalate/(R)-2-methylmalate dehydratase small subunit: leuD (CFV97608_1077). Then: (2R,3S)-3-Isopropylmalate <=> 2-Isopropylmaleate + H2O (R04001, EC 4.2.1.33). Catalysed by 3-isopropylmalate/(R)-2-methylmalate dehydratase large subunit: leuC; 3-isopropylmalate/(R)-2-methylmalate dehydratase small subunit: leuD.
Step 3: (2R,3S)-3-Isopropylmalate => 4-Methyl-2-oxopentanoate. (2R,3S)-3-Isopropylmalate + NAD+ <=> (2S)-2-Isopropyl-3-oxosuccinate + NADH + H+ (R04426, EC 1.1.1.85). Catalysed by 3-isopropylmalate dehydrogenase: leuB (CFV97608_1076). Then: 4-Methyl-2-oxopentanoate + CO2 <=> (2S)-2-Isopropyl-3-oxosuccinate (R01652). Non-enzymatic.

Isoleucine biosynthesis, pyruvate => 2-oxobutanoate (module M00535, partly present):
Step 1: Pyruvate => (R)-2-Methylmalate. Reaction R07399. No gene is listed for this step.
Step 2: (R)-2-Methylmalate => 2-Methylmaleate. (R)-2-Methylmalate <=> 2-Methylmaleate + H2O (R03896, EC 4.2.1.35). Catalysed by 3-isopropylmalate/(R)-2-methylmalate dehydratase large subunit: leuC; 3-isopropylmalate/(R)-2-methylmalate dehydratase small subunit: leuD.
Step 3: 2-Methylmaleate => D-erythro-3-Methylmalate. 2-Methylmaleate + H2O <=> D-erythro-3-Methylmalate (R03898, EC 4.2.1.35). Catalysed by 3-isopropylmalate/(R)-2-methylmalate dehydratase large subunit: leuC; 3-isopropylmalate/(R)-2-methylmalate dehydratase small subunit: leuD.
Step 4: D-erythro-3-Methylmalate => 2-Oxobutanoate. 2-Oxobutanoate + CO2 + NADH + H+ <=> D-erythro-3-Methylmalate + NAD+ (R00994, EC 1.1.1.85). Catalysed by 3-isopropylmalate dehydrogenase: leuB.

Further reactions:
* L-Aspartate => 4-Phospho-L-aspartate. ATP + L-Aspartate <=> ADP + 4-Phospho-L-aspartate (R00480, EC 2.7.2.4). Catalysed by aspartate kinase: lysC (CFV97608_1168).
* 4-Phospho-L-aspartate => L-Aspartate 4-semialdehyde. L-Aspartate 4-semialdehyde + Orthophosphate + NADP+ <=> 4-Phospho-L-aspartate + NADPH + H+ (R02291, EC 1.2.1.11). Catalysed by aspartate-semialdehyde dehydrogenase: asd (CFV97608_1596).
* Links 2-Oxoglutarate + L-Phenylalanine and L-Glutamate + Phenylpyruvate. L-Phenylalanine + 2-Oxoglutarate <=> Phenylpyruvate + L-Glutamate (R00694, EC 2.6.1.1). Catalysed by aspartate aminotransferase: aspB (CFV97608_0960).
* Links 2-Oxoglutarate + L-Tyrosine and L-Glutamate + 3-(4-Hydroxyphenyl)pyruvate. L-Tyrosine + 2-Oxoglutarate <=> 3-(4-Hydroxyphenyl)pyruvate + L-Glutamate (R00734, EC 2.6.1.1). Catalysed by aspartate aminotransferase: aspB.
* 2-Oxoglutarate => Succinyl-CoA. 2 Reduced ferredoxin + Succinyl-CoA + CO2 + 2 H+ <=> 2 Oxidized ferredoxin + 2-Oxoglutarate + CoA (R01197, EC 1.2.7.11, 1.2.7.3). Catalysed by 2-oxoglutarate/2-oxoacid ferredoxin oxidoreductase subunit alpha: oorA (CFV97608_0969); 2-oxoglutarate/2-oxoacid ferredoxin oxidoreductase subunit beta: oorB (CFV97608_0968); 2-oxoglutarate ferredoxin oxidoreductase subunit delta: oorD (CFV97608_0970); 2-oxoglutarate ferredoxin oxidoreductase subunit gamma: oorC (CFV97608_0967).
* Pyruvate => Acetyl-CoA. 2 Reduced ferredoxin + Acetyl-CoA + CO2 + 2 H+ <=> 2 Oxidized ferredoxin + Pyruvate + CoA (R01196, EC 1.2.7.1, 1.2.7.11). Catalysed by 2-oxoglutarate/2-oxoacid ferredoxin oxidoreductase subunit alpha: oorA; 2-oxoglutarate/2-oxoacid ferredoxin oxidoreductase subunit beta: oorB; pyruvate-ferredoxin/flavodoxin oxidoreductase: por (CFV97608_0393).
* Pyruvate => Acetyl-CoA. Pyruvate + CoA + Oxidized flavodoxin <=> Acetyl-CoA + CO2 + Reduced flavodoxin (R10866, EC 1.2.8.1). Catalysed by pyruvate-ferredoxin/flavodoxin oxidoreductase: por.
* 2-Oxobutanoate <=> (S)-2-Aminobutanoate. (S)-2-Aminobutanoate + 2-Oxoglutarate <=> 2-Oxobutanoate + L-Glutamate (R10991, EC 2.6.1.42). Catalysed by branched-chain amino acid aminotransferase: ilvE.
* Oxaloacetate <=> L-Aspartate. L-Aspartate + 2-Oxoglutarate <=> Oxaloacetate + L-Glutamate (R00355, EC 2.6.1.1). Catalysed by aspartate aminotransferase: aspB.
* alpha-Isopropylmalate => (2R,3S)-3-Isopropylmalate. (2R,3S)-3-Isopropylmalate <=> alpha-Isopropylmalate (R10170, EC 4.2.1.33). Catalysed by 3-isopropylmalate/(R)-2-methylmalate dehydratase large subunit: leuC; 3-isopropylmalate/(R)-2-methylmalate dehydratase small subunit: leuD.
* (2R,3S)-3-Isopropylmalate => 4-Methyl-2-oxopentanoate. (2R,3S)-3-Isopropylmalate + NAD+ <=> 4-Methyl-2-oxopentanoate + CO2 + NADH + H+ (R10052, EC 1.1.1.85). Catalysed by 3-isopropylmalate dehydrogenase: leuB.
* 4-Methyl-2-oxopentanoate <=> L-Leucine. L-Leucine + 2-Oxoglutarate <=> 4-Methyl-2-oxopentanoate + L-Glutamate (R01090, EC 2.6.1.42). Catalysed by branched-chain amino acid aminotransferase: ilvE.
* 2-(2'-Methylthio)ethylmalic acid <=> 3-(2'-Methylthio)ethylmalic acid (R08620, EC 4.2.1.170). Catalysed by 3-isopropylmalate/(R)-2-methylmalate dehydratase large subunit: leuC.
* Links 2-Oxo-5-methylthiopentanoic acid and Homomethionine. 2-Oxo-5-methylthiopentanoic acid + L-Amino acid <=> Homomethionine + 2-Oxo acid (R08622, EC 2.6.1.-). Catalysed by branched-chain amino acid aminotransferase: ilvE.
* 2-(3'-Methylthio)propylmalic acid <=> 3-(3'-Methylthio)propylmalic acid (R08624, EC 4.2.1.170). Catalysed by 3-isopropylmalate/(R)-2-methylmalate dehydratase large subunit: leuC.
* Links 2-Oxo-6-methylthiohexanoic acid and Dihomomethionine. 2-Oxo-6-methylthiohexanoic acid + L-Amino acid <=> Dihomomethionine + 2-Oxo acid (R08626, EC 2.6.1.-). Catalysed by branched-chain amino acid aminotransferase: ilvE.
* 2-(4'-Methylthio)butylmalic acid <=> 3-(4'-Methylthio)butylmalic acid (R08628, EC 4.2.1.170). Catalysed by 3-isopropylmalate/(R)-2-methylmalate dehydratase large subunit: leuC.
* 2-(5'-Methylthio)pentylmalic acid <=> 3-(5'-Methylthio)pentylmalic acid (R08634, EC 4.2.1.170). Catalysed by 3-isopropylmalate/(R)-2-methylmalate dehydratase large subunit: leuC.
* 2-(6'-Methylthio)hexylmalic acid <=> 3-(6'-Methylthio)hexylmalic acid (R08641, EC 4.2.1.170). Catalysed by 3-isopropylmalate/(R)-2-methylmalate dehydratase large subunit: leuC.
* 2-(7'-Methylthio)heptylmalic acid <=> 3-(7'-Methylthio)heptylmalic acid (R08645, EC 4.2.1.170). Catalysed by 3-isopropylmalate/(R)-2-methylmalate dehydratase large subunit: leuC.

Modules complete in this genome:
* Valine/isoleucine biosynthesis, pyruvate => valine / 2-oxobutanoate => isoleucine (M00019)
* Ornithine biosynthesis, glutamate => ornithine (M00028)
* Citrate cycle, first carbon oxidation, oxaloacetate => 2-oxoglutarate (M00010)
* Leucine biosynthesis, 2-oxoisovalerate => 2-oxoisocaproate (M00432)
* Pyruvate oxidation, pyruvate => acetyl-CoA (M00307)
